Galactose metabolism in Lactiplantibacillus plantarum
Subsystem of Lactobacillus plantarum strain FlyG8.1.2 (Tjmoutinho/Lactobacillus), a genome-scale metabolic model of Lactiplantibacillus plantarum. It holds 16 reactions and 21 genes.
The model file names no subsystems; reactions are grouped by the subsystem or pathway that their identifiers have in BiGG, VMH, KEGG or MetaCyc, so a group may be only a fragment of its pathway.

1. UDPglucose 4-epimerase (rxn00214_c), EC 5.1.3.2
   UDP-glucose <=> UDP-galactose  (cytosol)
   Genes: 1590_._605_._peg_._1374 or 1590_._605_._peg_._349 or 1590_._605_._peg_._896

2. UDP-D-galactopyranose furanomutase (rxn00358_c), EC 5.4.99.9
   UDP-galactose <=> UDP-D-galacto-1,4-furanose  (cytosol)
   Genes: 1590_._605_._peg_._1889 or 1590_._605_._peg_._2287

3. UTP:alpha-D-galactose-1-phosphate uridylyltransferase (rxn00355_c), EC 2.7.7.10
   UTP + D-Galactose 1-phosphate <=> PPi + UDP-galactose  (cytosol)
   Genes: 1590_._605_._peg_._232 or 1590_._605_._peg_._348

4. D-Galactose 6-phosphate ketol-isomerase (rxn02318_c), EC 5.3.1.26
   6-Phospho-D-galactose <=> D-Tagatose 6-phosphate  (cytosol)
   Genes: 1590_._605_._peg_._424

5. UTP:D-Tagatose 6-phosphate 1-phosphotransferase (rxn02316_c), EC 2.7.1.11
   UTP + D-Tagatose 6-phosphate <=> UDP + H+ + D-Tagatose 1,6-biphosphate  (cytosol)
   Genes: 1590_._605_._peg_._2333 or 1590_._605_._peg_._865

6. CTP:D-Tagatose 6-phosphate 1-phosphotransferase (rxn02315_c), EC 2.7.1.11
   CTP + D-Tagatose 6-phosphate <=> H+ + CDP + D-Tagatose 1,6-biphosphate  (cytosol)
   Genes: 1590_._605_._peg_._2333 or 1590_._605_._peg_._865

7. ATP:D-tagatose-6-phosphate 1-phosphotransferase (rxn02314_c), EC 2.7.1.11, 2.7.1.144, 2.7.1.56
   ATP + D-Tagatose 6-phosphate <=> ADP + H+ + D-Tagatose 1,6-biphosphate  (cytosol)
   Genes: 1590_._605_._peg_._1383 or 1590_._605_._peg_._2473 or (1590_._605_._peg_._2333 or 1590_._605_._peg_._865) or 1590_._605_._peg_._350

8. ITP:D-Tagatose 6-phosphate 1-phosphotransferase (rxn02317_c), EC 2.7.1.11
   ITP + D-Tagatose 6-phosphate <=> H+ + IDP + D-Tagatose 1,6-biphosphate  (cytosol)
   Genes: 1590_._605_._peg_._2333 or 1590_._605_._peg_._865

9. Galactitol-1-phosphate:NAD oxidoreductase (rxn03856_c), EC 1.1.1.-, 1.1.1.251
   NAD + Galactitol 1-phosphate <=> NADH + H+ + D-Tagatose 6-phosphate  (cytosol)
   Genes: 1590_._605_._peg_._416 or 1590_._605_._peg_._416

10. a-galactosidase (stachyose) (rxn02596_c), EC 3.2.1.22
   H2O + Stachyose => Galactose + Melitose  (cytosol)
   Genes: 1590_._605_._peg_._354

11. melibiose galactohydrolase (rxn00817_c), EC 3.2.1.22
   H2O + Melibiose <=> D-Glucose + Galactose  (cytosol)
   Genes: 1590_._605_._peg_._354

12. ATP:D-galactose 1-phosphotransferase (rxn00808_c), EC 2.7.1.6
   ATP + Galactose <=> ADP + H+ + D-Galactose 1-phosphate  (cytosol)
   Genes: 1590_._605_._peg_._350

13. Raffinose galactohydrolase (rxn00818_c), EC 3.2.1.22
   H2O + Melitose => Sucrose + Galactose  (cytosol)
   Genes: 1590_._605_._peg_._354

14. sucrose glucohydrolase (rxn00575_c), EC 3.2.1.10, 3.2.1.20, 3.2.1.48
   H2O + Sucrose => D-Glucose + D-Fructose  (cytosol)
   Genes: (1590_._605_._peg_._1565 or 1590_._605_._peg_._1568 or 1590_._605_._peg_._1569 or 1590_._605_._peg_._1584) or 1590_._605_._peg_._2666

15. 2-dehydro-3-deoxy-D-galactonate-6-phosphate D-glyceraldehyde-3-phosphate-lyase (pyruvate-forming) (rxn00783_c), EC 4.1.2.21, 4.1.2.55
   2-Dehydro-3-deoxy-D-galactonate 6-phosphate <=> Pyruvate + Glyceraldehyde3-phosphate  (cytosol)
   Genes: 1590_._605_._peg_._583

16. rxn03838 (rxn03838_c), EC 3.2.1.22
   H2O + Manninotriose => Galactose + Melibiose  (cytosol)
   Genes: 1590_._605_._peg_._354